One subsystem of SRR9219936.asm1 (Gibbons-Lab/2021_microbiome_course_data), a genome-scale metabolic model of an organism or community that the file does not name: 4 reactions and 3 genes.
The model file names no subsystems; reactions are grouped by the subsystem or pathway that their identifiers have in BiGG, VMH, KEGG or MetaCyc, so a group may be only a fragment of its pathway.

reaction | equation | compartment | EC | gene rule | PMID
Dehydrogluconokinase | 2-Dehydro-D-gluconate + ATP + 2 H+ → 6-Phospho-2-dehydro-D-gluconate + ADP | cytosol | 2.7.1.13 | k141_590_6 | -
Phosphogluconate 2 dehydrogenase | 6-Phospho-2-dehydro-D-gluconate + NADPH ⇌ 6-Phospho-D-gluconate + 2 H+ + NADP+ | cytosol | 1.1.1.43 | k141_1218_10 | -
Gluconate 2 dehydrogenase  periplasm | D-Gluconate [periplasm] + Ubiquinone-8 [cytosol] ⇌ 2-Dehydro-D-gluconate [periplasm] + Ubiquinol-8 [cytosol] | several | - | - | -
PDH2 | CoA + FMN C17H19N4O9P + H+ + Pyruvate → Acetyl-CoA + CO2 + Reduced FMN | cytosol | - | k141_1513_8 | -

Genes: k141_590_6, k141_1513_8, k141_1218_10

Subsystem: Glycolysis